279808.8 (emmamglass/PATHGENN): Sulfur metabolism
Organism: Staphylococcus haemolyticus JCSC1435
4 reactions and 6 genes.
The model file names no subsystems; reactions are grouped by the subsystem or pathway that their identifiers have in BiGG, VMH, KEGG or MetaCyc, so a group may be only a fragment of its pathway.
Identifiers like ava:Ava_2443 are KEGG genes, often of other species, which seem to stand in for this genome's matching genes.

1. alkanesulfonate, reduced-FMN:oxygen oxidoreductase (rxn07204_c), EC 1.14.14.5
   Alkanesulfonate + O2 + FMNH2 <-> FMN + RCHO + H2O + Sulfite  (cytosol)
   Genes: ava:Ava_2443 or pam:PANA_1376

2. Phosphoadenylyl-Sulfate Reductase (Thioredoxin) (rxn33736_c), EC 1.8.4.8
   3-phosphoadenylylsulfate + trdrd <-> Adenosine 3-5-bisphosphate + H+ + Sulfite + trdox  (cytosol)
   Genes: sha:SH0413

3. L-Homocysteine Hydrogen-Sulfide-Lyase (Deaminating; 2-Oxobutanoate-Forming) (rxn00949_c), EC 4.4.1.2
   H2O + Homocysteine -> NH3 + H+ + 2-Oxobutyrate + H2S  (cytosol)
   Genes: sha:SH2548

4. 3'-Phospho-5'-Adenylyl Sulfate 3'-Phosphohydrolase (rxn33222_c), EC 3.1.3.7
   H2O + 3-phosphoadenylylsulfate -> Phosphate + APS  (cytosol)
   Genes: aae:aq_1630 or sha:SH1221